# Cardiolipin Biosynthesis CL(18:2(9Z,12Z)/20:5(5Z,8Z,11Z,14Z,17Z)/16:1(9Z)/20:2(11Z,14Z)) (SMP0296432, PW302075)

Organism: Mus musculus
Category: Metabolite Pathway / Metabolic
Propagated by homology from PW220027

## Description
Cardiolipin (CL) is an important component of the inner mitochondrial membrane where it constitutes about 20% of the total lipid composition. It is essential for the optimal function of numerous enzymes that are involved in mitochondrial energy metabolism (Wikipedia). Cardiolipin biosynthesis occurs mainly in the mitochondria, but there also exists an alternative synthesis route for CDP-diacylglycerol that takes place in the endoplasmic reticulum. This second route may supplement this pathway. All membrane-localized enzymes are coloured dark green in the image. First, dihydroxyacetone phosphate (or glycerone phosphate) from glycolysis is used by the cytosolic enzyme glycerol-3-phosphate dehydrogenase [NAD(+)] to synthesize sn-glycerol 3-phosphate. Second, the mitochondrial outer membrane enzyme glycerol-3-phosphate acyltransferase esterifies an acyl-group to the sn-1 position of sn-glycerol 3-phosphate to form 1-acyl-sn-glycerol 3-phosphate (lysophosphatidic acid or LPA). Third, the enzyme 1-acyl-sn-glycerol-3-phosphate acyltransferase converts LPA into phosphatidic acid (PA or 1,2-diacyl-sn-glycerol 3-phosphate) by esterifying an acyl-group to the sn-2 position of the glycerol backbone. PA is then transferred to the inner mitochondrial membrane to continue cardiolipin synthesis. Fourth, magnesium-dependent phosphatidate cytidylyltransferase catalyzes the conversion of PA into CDP-diacylglycerol. Fifth, CDP-diacylglycerol--glycerol-3-phosphate 3-phosphatidyltransferase synthesizes phosphatidylglycerophosphate (PGP). Sixth, phosphatidylglycerophosphatase and protein-tyrosine phosphatase dephosphorylates PGP to form phosphatidylglycerol (PG). Last, cardiolipin synthase catalyzes the synthesis of cardiolipin by transferring a phosphatidyl group from a second CDP-diacylglycerol to PG. It requires a divalent metal cation cofactor.

## Reactions among these elements
1. Dihydroxyacetone phosphate + NADH => Glycerol 3-phosphate + NAD; catalysed by Glycerol-3-phosphate dehydrogenase [NAD(+)], cytoplasmic (Gpd1)
2. CDP-DG(18:2(9Z,12Z)/20:5(5Z,8Z,11Z,14Z,17Z)) + Glycerol 3-phosphate => PGP(18:2(9Z,12Z)/20:5(5Z,8Z,11Z,14Z,17Z)) + Cytidine monophosphate; catalysed by CDP-diacylglycerol--glycerol-3-phosphate 3-phosphatidyltransferase, mitochondrial
3. Linoleoyl-CoA + Glycerol 3-phosphate => Coenzyme A + LysoPA(18:2(9Z,12Z)/0:0); catalysed by Glycerol-3-phosphate acyltransferase (Gpam), glycerol-3-phosphate acyltransferase
4. LysoPA(18:2(9Z,12Z)/0:0) + Eicosapentaenoyl-CoA => Coenzyme A + PA(18:2(9Z,12Z)/20:5(5Z,8Z,11Z,14Z,17Z)); catalysed by 1-Acyl-sn-glycerol-3-phosphate acyltransferase epsilon

## Proteins
Glycerol-3-phosphate dehydrogenase [NAD(+)], cytoplasmic (Gpd1, P13707); Glycerol-3-phosphate dehydrogenase [NAD(+)], cytoplasmic (Gpd1, Q5DTS5); 1-Acyl-sn-glycerol-3-phosphate acyltransferase epsilon (Agpat5, Q9D1E8); 1-acyl-sn-glycerol-3-phosphate acyltransferase epsilon (Agpat5, Q8CGN6); Phosphatidate cytidylyltransferase 2 (Cds2, Q99L43); Phosphatidate cytidylyltransferase 2 (Cds2, Q6NSU1); CDP-diacylglycerol--glycerol-3-phosphate 3-phosphatidyltransferase, mitochondrial (Pgs1, Q8BHF7); CDP-diacylglycerol--glycerol-3-phosphate 3-phosphatidyltransferase, mitochondrial (Pgs1, Q8R4R7); Phosphatidylglycerophosphatase and protein-tyrosine phosphatase 1 (Ptpmt1, Q66GT5); Phosphatidylglycerophosphatase and protein-tyrosine phosphatase 1 (Ptpmt1, Q9D622); Glycerol-3-phosphate acyltransferase; Cardiolipin synthase

## Genes in the diagram
Gpam, Crls1

## Metabolites
CDP-DG(18:2(9Z,12Z)/20:5(5Z,8Z,11Z,14Z,17Z)); Coenzyme A; Cytidine monophosphate; Cytidine triphosphate; Dihydroxyacetone phosphate; Eicosapentaenoyl-CoA; Glycerol 3-phosphate; Hydrogen Ion; Linoleoyl-CoA; LysoPA(18:2(9Z,12Z)/0:0); NAD; NADH; PA(18:2(9Z,12Z)/20:5(5Z,8Z,11Z,14Z,17Z)); PG(16:0/16:0); PGP(18:2(9Z,12Z)/20:5(5Z,8Z,11Z,14Z,17Z)); Phosphate; Pyrophosphate; Water

## References
PMID 3027100, PMID 3755721, PMID 3015943, PMID 1721057, PMID 16682971, PMID 16141072